One subsystem of Core_model_1_0_0_alpha (Subasree514/Flux_Simulations), a genome-scale metabolic model of an organism or community that the file does not name: 5 reactions.

1. ACETYLGLUTKIN-RXN:Acetylglutamate kinase, EC 2.7.2.8
   ACETYL-GLU + ATP => N-ACETYL-GLUTAMYL-P + ADP  (plastid)

2. N-ACETYLGLUTPREDUCT-RXN:N-acetyl-γ-glutamyl-phosphate reductase, EC 1.2.1.38
   H+ + N-ACETYL-GLUTAMYL-P + NADPH => NADP + Pi + N-acetyl-L-glutamate 5-semialdehyde  (plastid)

3. ACETYLORNTRANSAM-RXN:Acetylornithine aminotransferase, EC 2.6.1.11
   L-Glutamate + N-acetyl-L-glutamate 5-semialdehyde => N-ALPHA-ACETYLORNITHINE + 2-KETOGLUTARATE  (plastid)

4. ARGSUCCINSYN-RXN:argininosuccinate synthetase, EC 6.3.4.5
   L-ASPARTATE + ATP + L-CITRULLINE => PPi + H+ + AMP + L-ARGININO-SUCCINATE  (plastid)

5. ARGSUCCINLYA-RXN:Argininosuccinate lyase, EC 4.3.2.1
   L-ARGININO-SUCCINATE => L-Arginine + Fumarate  (plastid)

Subsystem: L-arginine biosynthesis III (via N-acetyl-L-citrulline)